Phosphatidylinositol signaling system in Saccharomyces cerevisiae S288C
Subsystem of The Consensus Genome-Scale Metabolic Model of Yeast (SandraCastilloPriego/CarveFungi), a genome-scale metabolic model of Saccharomyces cerevisiae S288C. It holds 4 reactions and 1 gene.

1. 4PP-IP5 pyrophosphorylation to 4,5-PP2-IP4, EC 2.7.4.21
   4-diphospho-1D-myo-inositol pentakisphosphate + ATP + H+ => 4,5-bis(diphospho)-1D-myo-inositol tetrakisphosphate + ADP  (cytoplasm)
   Genes: KCS1
   Evidence: PMID 17412958
   Note: model.S(601,57) curated (PR #222) | model.S(610,57) curated (PR #222)

2. 5-diphosphoinositol-1,2,3,4,6-pentakisphosphate synthase, EC 2.7.4.21
   ATP + myo-inositol hexakisphosphate => 5-diphospho-1D-myo-inositol pentakisphosphate + ADP  (cytoplasm)
   Genes: KCS1
   Evidence: PMID 11956213
   Note: model.S(601,66) curated (PR #222)

3. 6PP-IP5 pyrophosphorylation to 5,6-PP2-IP4, EC 2.7.4.21
   6-diphospho-1D-myo-inositol pentakisphosphate + ATP + H+ => 5,6-bis(diphospho)-1D-myo-inositol tetrakisphosphate + ADP  (cytoplasm)
   Genes: KCS1
   Evidence: PMID 17412958
   Note: alternative MetaNetX ID MNXR112453 (PR #220) | alternative KEGG ID R08964 (PR #220) | model.S(601,76) curated (PR #222) | model.S(610,76) curated (PR #222)

4. diphosphoinositol-1,3,4,6-tetrakisphosphate synthase, EC 2.7.4.21
   ATP + 2 H+ + myo-inositol 1,3,4,5,6-pentakisphosphate + 2 phosphate => 5,6-bis(diphospho)-1D-myo-inositol tetrakisphosphate + ADP + 2 H2O  (cytoplasm)
   Genes: KCS1
   Evidence: PMID 11956213
   Note: model.S(601,315) curated (PR #222)